One subsystem of EMBL GEMs Butyrivibrio proteoclasticus B316, a genome-scale metabolic model of Butyrivibrio proteoclasticus B316: 5 reactions and 5 genes.
The model file names no subsystems; reactions are grouped by the subsystem or pathway that their identifiers have in BiGG, VMH, KEGG or MetaCyc, so a group may be only a fragment of its pathway.

1. Malic enzyme (NAD), EC 1.1.1.39
   L-Malate + Nicotinamide adenine dinucleotide -> CO2 + Nicotinamide adenine dinucleotide - reduced + Pyruvate  (cytosol)
   Genes: WP_013281663.1

2. Malic enzyme (NADP), EC 1.1.1.40
   L-Malate + Nicotinamide adenine dinucleotide phosphate -> CO2 + Nicotinamide adenine dinucleotide phosphate - reduced + Pyruvate  (cytosol)
   Genes: WP_013281663.1

3. Inorganic diphosphatase, EC 3.6.1.1
   H2O + Diphosphate -> H+ + 2 Phosphate  (cytosol)
   Genes: WP_013279434.1 or WP_013281019.1 or WP_013281120.1

4. Inorganic triphosphatase, EC 3.6.1.25
   H2O + Inorganic triphosphate -> H+ + Phosphate + Diphosphate  (cytosol)
   Genes: WP_013279434.1 or WP_013281120.1

5. Phosphoenolpyruvate carboxykinase, EC 4.1.1.49
   ATP + Oxaloacetate -> ADP + CO2 + Phosphoenolpyruvate  (cytosol)
   Genes: WP_013279501.1

Genes: WP_013281663.1, WP_013279434.1, WP_013281019.1, WP_013281120.1, WP_013279501.1

Subsystem: Anaplerotic Reactions